# Cationic antimicrobial peptide (CAMP) resistance - Campylobacter fetus subsp. venerealis 97/608
KEGG pathway cfx01503
Organism: Campylobacter fetus subsp. venerealis 97/608 (Prokaryotes > Bacteria > Campylobacterota > Campylobacter)
Genes are placed on KEGG's reference pathway by orthology. The organism may not use every step.
Class: Human Diseases > Drug resistance: antimicrobial

Cationic antimicrobial peptides (CAMPs) play an important role in host defense against microbial infection and are key components of the innate immune response. These are found among all classes of life ranging from prokaryotes to humans. In addition to the natural peptides, thousands of synthetic variants have been produced. CAMPs weaken the integrity of the bacterial inner and outer membranes and subsequently kill bacterial cells. On the other hand, bacteria have developed a number of mechanisms against CAMPs. These resistance mechanisms include decreased affinity to CAMPs by substitution of anionic cell surface constituents with cationic molecules; biosynthesis and crosslinking of cell envelope components; external trapping mechanisms that bind or neutralize the CAMPs by direct secretion of proteins, or the release of CAMPs binding molecules from the host cell surface; membrane efflux pumps; and production of peptidases.

Interactions and regulation (reference wiring, genes placed by orthology)
cmeA binds cmeB.
The complex of cmeA + cmeB binds sapF.
lpxA activates KDO2-lipid A.
acpP2 binds D-Alanine.

Genes
eptA (CFV97608_1849): lipidA/FlgG phosphoethanolamine transferase [K03760; EC 2.7.8.43]
CFV97608_0867: hypothetical protein, putative copper homeostasis protein [K06079]
amiA (CFV97608_1261): N-acetylmuramoyl-L-alanine amidase [K01448; EC 3.5.1.28]
CFV97608_0067: hypothetical protein (PDZ domain) [K04771; EC 3.4.21.107]
htrA (CFV97608_0828): periplasmic heat shock serine protease HtrA, Do family [K04771; EC 3.4.21.107]
cmeA (CFV97608_0121): multidrug efflux system CmeABC, periplasmic fusion protein CmeA [K03585]
cmeB (CFV97608_0120): multidrug efflux system CmeABC, inner membrane drug transporter CmeB [K18138]
sapF (CFV97608_0509): S-layer protein SapF, type I secretion outer membrane protein [K12340]
lpxA (CFV97608_0316): UDP-N-acetylglucosamine acyltransferase [K00677; EC 2.3.1.129]
acpP2 (CFV97608_1602): acyl carrier protein [K14188; EC 6.1.1.13]
